Lactobacillus ingluviei str. Autruche 4 (Tjmoutinho/Lactobacillus): Pyrimidine metabolism
Organism: Limosilactobacillus ingluviei str. Autruche 4
45 reactions and 37 genes.
The model file names no subsystems; reactions are grouped by the subsystem or pathway that their identifiers have in BiGG, VMH, KEGG or MetaCyc, so a group may be only a fragment of its pathway.

1. ATP:CMP phosphotransferase, EC 2.7.4.14, 2.7.4.25
   ATP + CMP + H+ <-> ADP + CDP  (cytosol)
   Genes: 1203076_._3_._peg_._256

2. 2'-Deoxycytidine diphosphate:oxidized-thioredoxin 2'-oxidoreductase, EC 1.17.4.1
   CDP + trdrd -> H2O + dCDP + trdox  (cytosol)
   Genes: 1203076_._3_._peg_._1224 and 1203076_._3_._peg_._1788 and 1203076_._3_._peg_._1789

3. ATP:dCMP phosphotransferase, EC 2.7.4.14, 2.7.4.25
   ATP + H+ + dCMP <-> ADP + dCDP  (cytosol)
   Genes: 1203076_._3_._peg_._256

4. NADPH:oxidized-thioredoxin oxidoreductase, EC 1.6.4.5, 1.8.1.9
   NADPH + H+ + trdox <-> NADP + trdrd  (cytosol)
   Genes: 1203076_._3_._peg_._1540 or 1203076_._3_._peg_._1768

5. 2'-Deoxyuridine 5'-triphosphate:oxydized-thioredoxin 2'-oxidoreductase, EC 1.17.4.2
   CTP + trdrd -> H2O + dCTP + trdox  (cytosol)
   Genes: 1203076_._3_._peg_._160

6. 2'-Deoxyuridine 5'-triphosphate:oxydized-thioredoxin 2'-oxidoreductase, EC 1.17.4.2
   UTP + trdrd -> H2O + dUTP + trdox  (cytosol)
   Genes: 1203076_._3_._peg_._160

7. dUTP nucleotidohydrolase, EC 3.6.1.19, 3.6.1.23
   H2O + dUTP -> PPi + 2 H+ + dUMP  (cytosol)
   Genes: 1203076_._3_._peg_._1854

8. ATP:deoxyuridine 5'-phosphotransferase, EC 2.7.1.21
   ATP + Deoxyuridine <-> ADP + H+ + dUMP  (cytosol)
   Genes: 1203076_._3_._peg_._196

9. ATP:dUMP phosphotransferase, EC 2.7.4.4, 2.7.4.9
   ATP + H+ + dUMP <-> ADP + dUDP  (cytosol)
   Genes: 1203076_._3_._peg_._733

10. 2'-Deoxyuridine 5'-monophosphate phosphohydrolase, EC 3.1.3.5
   H2O + dUMP -> Phosphate + Deoxyuridine  (cytosol)
   Genes: 1203076_._3_._peg_._530

11. deoxyuridine:orthophosphate 2-deoxy-D-ribosyltransferase, EC 2.4.2.1, 2.4.2.23, 2.4.2.3
   Phosphate + Deoxyuridine <-> Uracil + deoxyribose-1-phosphate  (cytosol)
   Genes: 1203076_._3_._peg_._765 or 1203076_._3_._peg_._222

12. 5,6-Dihydrouracil:NAD+ oxidoreductase, EC 1.3.1.1
   NAD + Hydrouracil <-> NADH + H+ + Uracil  (cytosol)
   Genes: 1203076_._3_._peg_._1032

13. uracil hydro-lyase (adding D-ribose 5-phosphate;pseudouridine-5'-phosphate-forming), EC 3.2.-.-, 4.2.1.70
   Uracil + ribose-5-phosphate -> H2O + Pseudouridine 5'-phosphate  (cytosol)
   Genes: 1203076_._3_._peg_._249 and 1203076_._3_._peg_._536

14. UMP:diphosphate phospho-alpha-D-ribosyltransferase, EC 2.4.2.9
   Uracil + PRPP -> PPi + H+ + UMP  (cytosol)
   Genes: 1203076_._3_._peg_._1129 and 1203076_._3_._peg_._200

15. Uridine 5'-monophosphate phosphohydrolase, EC 3.1.3.5
   H2O + UMP -> Phosphate + Uridine  (cytosol)
   Genes: 1203076_._3_._peg_._530

16. Uridine:phosphate alpha-D-ribosyltransferase, EC 2.4.2.2, 2.4.2.3
   Phosphate + Uridine <-> Uracil + Ribose 1-phosphate  (cytosol)
   Genes: 1203076_._3_._peg_._222

17. Cytidine:orthophosphate alpha-D-ribosyltransferase, EC 2.4.2.2
   Phosphate + Cytidine <-> Cytosine + Ribose 1-phosphate  (cytosol)
   Genes: 1203076_._3_._peg_._222

18. Cytosine aminohydrolase, EC 3.5.4.1
   H2O + H+ + Cytosine -> NH3 + Uracil  (cytosol)
   Genes: 1203076_._3_._peg_._1230

19. GTP:uridine 5'-phosphotransferase, EC 2.7.1.48
   GTP + Uridine <-> GDP + H+ + UMP  (cytosol)
   Genes: 1203076_._3_._peg_._586

20. ATP:UMP phosphotransferase, EC 2.7.4.14, 2.7.4.22, 2.7.4.4
   ATP + H+ + UMP <-> ADP + UDP  (cytosol)
   Genes: 1203076_._3_._peg_._932 or 1203076_._3_._peg_._733

21. ATP:uridine 5'-phosphotransferase, EC 2.7.1.48
   ATP + Uridine <-> ADP + H+ + UMP  (cytosol)
   Genes: 1203076_._3_._peg_._586

22. ITP:uridine 5'-phosphotransferase, EC 2.7.1.48
   ITP + Uridine <-> H+ + IDP + UMP  (cytosol)
   Genes: 1203076_._3_._peg_._586

23. ITP:cytidine 5'-phosphotransferase, EC 2.7.1.48
   ITP + Cytidine <-> CMP + H+ + IDP  (cytosol)
   Genes: 1203076_._3_._peg_._256

24. 5,10-Methylenetetrahydrofolate:dUMP C-methyltransferase, EC 2.1.1.45
   5-10-Methylenetetrahydrofolate + dUMP -> dTMP + Dihydrofolate  (cytosol)
   Genes: 1203076_._3_._peg_._295

25. Thymidylate 5'-phosphohydrolase, EC 3.1.3.35, 3.1.3.5
   H2O + dTMP -> Phosphate + Thymidine  (cytosol)
   Genes: 1203076_._3_._peg_._530

26. ATP:thymidine 5'-phosphotransferase, EC 2.7.1.21
   ATP + Thymidine <-> ADP + H+ + dTMP  (cytosol)
   Genes: 1203076_._3_._peg_._196

27. ATP:dTMP phosphotransferase, EC 2.7.4.12, 2.7.4.13, 2.7.4.9
   ATP + H+ + dTMP <-> ADP + dTDP  (cytosol)
   Genes: 1203076_._3_._peg_._1049

28. 2'-Deoxyuridine 5'-diphosphate:oxidized-thioredoxin 2'-oxidoreductase, EC 1.17.4.1
   UDP + trdrd -> H2O + dUDP + trdox  (cytosol)
   Genes: 1203076_._3_._peg_._1224 and 1203076_._3_._peg_._1788 and 1203076_._3_._peg_._1789

29. 2'-Deoxycytidine 5'-monophosphate phosphohydrolase, EC 3.1.3.-, 3.1.3.5
   H2O + dCMP -> Phosphate + Deoxycytidine  (cytosol)
   Genes: 1203076_._3_._peg_._530

30. Deoxycytidine aminohydrolase, EC 3.5.4.14, 3.5.4.5
   H2O + H+ + Deoxycytidine -> NH3 + Deoxyuridine  (cytosol)
   Genes: 1203076_._3_._peg_._742

31. dCMP aminohydrolase, EC 3.5.4.12
   H2O + H+ + dCMP -> NH3 + dUMP  (cytosol)
   Genes: 1203076_._3_._peg_._790

32. Orotidine-5'-phosphate:diphosphate phospho-alpha-D-ribosyl-transferase, EC 2.4.2.10
   PRPP + Orotate -> PPi + H+ + Orotidylic acid  (cytosol)
   Genes: 1203076_._3_._peg_._1127 or 1203076_._3_._peg_._1564

33. orotidine-5'-phosphate carboxy-lyase (UMP-forming), EC 4.1.1.23
   H+ + Orotidylic acid -> CO2 + UMP  (cytosol)
   Genes: 1203076_._3_._peg_._1128

34. (S)-Dihydroorotate amidohydrolase, EC 3.5.2.3
   H2O + S-Dihydroorotate <-> H+ + N-Carbamoyl-L-aspartate  (cytosol)
   Genes: 1203076_._3_._peg_._532

35. Cytidine-5'-monophosphate phosphohydrolase, EC 3.1.3.5, 3.1.3.91
   H2O + CMP -> Phosphate + Cytidine  (cytosol)
   Genes: 1203076_._3_._peg_._530

36. GTP:cytidine 5'-phosphotransferase, EC 2.7.1.-, 2.7.1.48
   GTP + Cytidine <-> GDP + CMP + H+  (cytosol)
   Genes: 1203076_._3_._peg_._586

37. ATP:cytidine 5'-phosphotransferase, EC 2.7.1.-, 2.7.1.213, 2.7.1.48
   ATP + Cytidine <-> ADP + CMP + H+  (cytosol)
   Genes: 1203076_._3_._peg_._586

38. UTP:cytidine 5'-phosphotransferase, EC 2.7.1.48
   UTP + Cytidine <-> UDP + CMP + H+  (cytosol)
   Genes: 1203076_._3_._peg_._586

39. Cytidine aminohydrolase, EC 3.5.4.5
   H2O + H+ + Cytidine -> NH3 + Uridine  (cytosol)
   Genes: 1203076_._3_._peg_._742

40. UTP:L-glutamine amido-ligase (ADP-forming), EC 6.3.4.2
   H2O + ATP + L-Glutamine + UTP -> ADP + Phosphate + L-Glutamate + CTP + 2 H+  (cytosol)
   Genes: 1203076_._3_._peg_._1391 or 1203076_._3_._peg_._390

41. UTP:ammonia ligase(ADP-forming), EC 6.3.4.2
   ATP + NH3 + UTP <-> ADP + Phosphate + CTP + 2 H+  (cytosol)
   Genes: 1203076_._3_._peg_._1391 or 1203076_._3_._peg_._390

42. 5-Methylcytosine aminohydrolase, EC 3.5.4.1
   H2O + H+ + 5-Methylcytosine -> NH3 + Thymine  (cytosol)
   Genes: 1203076_._3_._peg_._1230

43. 5,6-Dihydrothymine:NAD+ oxidoreductase, EC 1.3.1.1
   NAD + Dihydrothymine <-> NADH + H+ + Thymine  (cytosol)
   Genes: 1203076_._3_._peg_._1032

44. hydrogen-carbonate:L-glutamine amido-ligase (ADP-forming, carbamate-phosphorylating), EC 6.3.5.5
   H2O + 2 ATP + L-Glutamine + H2CO3 -> 2 ADP + Phosphate + L-Glutamate + 2 H+ + Carbamoylphosphate  (cytosol)
   Genes: (1203076_._3_._peg_._387 or 1203076_._3_._peg_._534) and (1203076_._3_._peg_._388 or 1203076_._3_._peg_._535)

45. Carbamoyl-phosphate:L-aspartate carbamoyltransferase, EC 2.1.3.2
   L-Aspartate + Carbamoylphosphate -> Phosphate + H+ + N-Carbamoyl-L-aspartate  (cytosol)
   Genes: 1203076_._3_._peg_._533 or 1203076_._3_._peg_._1011